Zeatin biosynthesis in Salmonella enterica subsp enterica serovar Typhimurium str STm1
Subsystem of AGORA2 Salmonella enterica subsp enterica serovar Typhimurium str STm1, a genome-scale metabolic model of Salmonella enterica subsp enterica serovar Typhimurium str STm1, version 2.01. It holds 3 reactions and 3 genes.

- ATP + Dimethylallyl diphosphate + H+ <-> Isopentenyladenosine-5-triphosphate + Diphosphate in the cytosol. 2-Isopentenyl-diphosphate:ATP delta2-isopentenyltransferase, encoded by B571_RS36720 or WP_000764711.1.
- O-Acetyl-L-serine + trans-Zeatin <-> Acetate + H+ + Lupinate in the cytosol. O-Acetyl-L-serine acetate-lyase (adding N6-substituted adenine), encoded by WP_001109234.1.
- ADP + Dimethylallyl diphosphate + H+ <-> Isopnetenyladenosine-5-diphosphate + Diphosphate in the cytosol. 2-Isopentenyl-diphosphate:ADP delta2-isopentenyltransferase, encoded by WP_000764711.1 or B571_RS36720.

Genes: B571_RS36720, WP_000764711.1, WP_001109234.1